D-Glutamine and D-glutamate metabolism in Streptococcus mutans B04Sm5
Subsystem of 1225197.5 (emmamglass/PATHGENN), a genome-scale metabolic model of Streptococcus mutans B04Sm5. It holds 3 reactions and 4 genes.
The model file names no subsystems; reactions are grouped by the subsystem or pathway that their identifiers have in BiGG, VMH, KEGG or MetaCyc, so a group may be only a fragment of its pathway.
Gene identifiers with a prefix, such as smc:SmuNN2025_0403, appear to be sequence matches in KEGG and can belong to other species.

1. Glutamate Racemase (rxn00193_c), EC 5.1.1.3
   L-Glutamate <-> D-Glutamate  (cytosol)
   Genes: smc:SmuNN2025_0403

2. UDP-N-acetylmuramoyl-L-alanine:D-glutamate ligase(ADP-forming) (rxn02008_c), EC 6.3.2.9
   UDP-N-acetylmuramoyl-L-alanine + ATP + D-Glutamate -> UDP-N-acetylmuramoyl-L-alanyl-D-glutamate + ADP + Phosphate + H+  (cytosol)
   Genes: smut:SMUGS5_02405

3. UDP-N-acetylmuramate:L-alanine ligase (ADP-forming) (rxn02286_c), EC 6.3.2.8
   UDP-MurNAc + ATP + L-Alanine -> ADP + Phosphate + H+ + UDP-N-acetylmuramoyl-L-alanine  (cytosol)
   Genes: metz:METMT2_0819 or smu:SMU_1731